AGORA2 Campylobacter jejuni subsp jejuni 140 16: Beta-alanine metabolism
Organism: Campylobacter jejuni subsp jejuni 140 16
6 reactions and 8 genes.

1. 2,2-iminodipropanoate:NAD+ oxidoreductase (L-alanine-forming)
   Alanopine + H2O + NAD+ ⇌ L-alanine + H+ + NADH + Pyruvate  (cytosol)
   Genes: WP_002858469.1

2. 2,3-diaminopropanoate ammonia-lyase
   2,3-diaminopropionate + H2O ⇌ 2 Ammonium + Pyruvate  (cytosol)
   Genes: WP_002858758.1

3. Aspartate 1-Decarboxylase, EC 4.1.1.11, 4.1.1.15
   L-aspartate + H+ → beta-alanine + CO2  (cytosol)
   Genes: 889215.3.1115.peg

4. beta-Alanyl-CoA cmmonia-lyase
   beta-Alanyl-CoA ⇌ H+ + Ammonium + acryloyl-CoA(4-)  (cytosol)
   Genes: WP_002858438.1 or CJE4_RS01200

5. Spermidine: (Acceptor) Oxidoreductase
   H2O + O2 + Spermidine → trimethylenediaminium + 4-Aminobutanal + Hydrogen peroxide  (cytosol)
   Genes: WP_031943698.1

6. Aminobutyraldehyde Dehydrogenase, EC 1.2.1.-, 1.2.1.19, 1.2.1.3
   4-Aminobutanal + H2O + NAD+ → 4-Aminobutanoate + 2 H+ + NADH  (cytosol)
   Genes: WP_002868665.1 or CJE4_RS06120